Gut microbiome atlas model msp_0013: Synthesis and degradation of ketone bodies
Organism: Ruminococcus bicirculans (metagenomic species pangenome msp_0013)
3 reactions.
The model file names no subsystems; reactions are grouped by the subsystem or pathway that their identifiers have in BiGG, VMH, KEGG or MetaCyc, so a group may be only a fragment of its pathway.

- HMG-CoA <-> Acetyl-CoA + Acetoacetate in the cytosol. (S)-3-Hydroxy-3-methylglutaryl-CoA acetoacetate-lyase (EC 4.1.3.4), no gene assigned.
- Succinyl-CoA + Acetoacetate <-> Succinate + Acetoacetyl-CoA in the cytosol. Succinyl-CoA:3-oxo-acid CoA-transferase (EC 2.8.3.5), no gene assigned.
- NAD + (R)-3-Hydroxybutanoate <-> NADH + H+ + Acetoacetate in the cytosol. (R)-3-Hydroxybutanoate:NAD+ oxidoreductase (EC 1.1.1.30), no gene assigned.